One subsystem of 574093.3 (emmamglass/PATHGENN), a genome-scale metabolic model of Streptococcus pneumoniae AP200: 15 reactions and 21 genes.
The model file names no subsystems; reactions are grouped by the subsystem or pathway that their identifiers have in BiGG, VMH, KEGG or MetaCyc, so a group may be only a fragment of its pathway.
Identifiers like len:LEP3755_23670 are KEGG genes, often of other species, which seem to stand in for this genome's matching genes.

reaction | equation | compartment | EC | gene rule | PMID
N-Acetyl-D-glucosamine 6-phosphate 2-epimerase | N-Acetyl-D-glucosamine 6-phosphate <-> N-Acetylmannosamine 6-phosphate | cytosol | 5.1.3.9 | len:LEP3755_23670 or spn:SP_1330 or spn:SP_1685 | -
chitobiose N-acetylglucosaminohydrolase | Chitobiose + H2O <-> 2 N-Acetyl-beta-D-glucosamine | cytosol | 3.2.1.52 | snp:SPAP_2191 or sor:SOR_1642 or fbe:FF125_09250 or rmr:Rmar_0925 or spx:SPG_0062 | -
N-Acetyl-D-glucosamine-6-phosphate amidohydrolase | H2O + N-Acetyl-D-glucosamine 6-phosphate <-> Acetate + D-Glucosamine phosphate | cytosol | 3.5.1.25 | spd:SPD_1866 | -
D-Glucosamine-6-Phosphate Aminohydrolase (Ketol Isomerizing) | H2O + D-Glucosamine phosphate <-> 6-O-phosphonato-beta-D-fructofuranose + NH3 | cytosol | 3.5.99.6 | spd:SPD_1246 | -
Phosphoglucosamine Mutase | D-Glucosamine phosphate <-> D-Glucosamine1-phosphate | cytosol | 5.4.2.10 | snp:SPAP_1581 | -
Glucosamine-1-Phosphate N-Acetyltransferase | D-Glucosamine1-phosphate + Acetyl-CoA -> CoA + H+ + N-Acetyl-D-glucosamine1-phosphate | cytosol | 2.3.1.157 | spv:SPH_1089 | -
Udp-N-Acetylglucosamine Diphosphorylase | N-Acetyl-D-glucosamine1-phosphate + UTP <-> PPi + UDP-N-acetylglucosamine | cytosol | 2.7.7.23 | spv:SPH_1089 | -
Phosphoenolpyruvate:Udp-N-Acetyl-D-Glucosamine 1-Carboxyvinyl-Transferase | UDP-N-acetylglucosamine + Phosphoenolpyruvate -> UDP-N-acetylglucosamine enolpyruvate + Phosphate | cytosol | 2.5.1.7 | spn:SP_1966 or psim:KR76_13505 or spn:SP_1081 | -
UDP-N-acetylmuramate:NADP+ oxidoreductase | NADP + UDP-MurNAc <-> NADPH + H+ + UDP-N-acetylglucosamine enolpyruvate | cytosol | 1.1.1.158, 1.3.1.98 | snp:SPAP_1421 | -
UDP-N-acetylmuramate:NADP+ oxidoreductase | UDP-MurNAc + NAD <-> NADH + H+ + UDP-N-acetylglucosamine enolpyruvate | cytosol | 1.1.1.158, 1.3.1.98 | snp:SPAP_1421 | -
Udp-N-Acetylglucosamine Hydro-Lyase (Inverting; Udp-2-Acetamido-2,6-Dideoxy-Beta-L-Arabino-Hexos-4-Ulose-Forming) | UDP-N-acetylglucosamine -> UDP-2-acetamido-2,6-dideoxy-beta-L-arabino-4-hexulose + H2O | cytosol | 4.2.1.115 | gah:GAH_01467 | -
UDP-N-acetyl-D-glucosamine 2-epimerase | UDP-N-acetylglucosamine <-> UDP-N-acetyl-D-mannosamine | cytosol | 5.1.3.14 | - | -
rxn07474 | UDP-L-Ara4O + L-Glutamate <-> UDP-L-Ara4N + 2-Oxoglutarate | cytosol | 2.6.1.87, 2.6.1.92 | dor:Desor_5325 | -
N-Acetylneuraminate pyruvate-lyase (N-acetyl-D-mannosamine-forming) | 5-acetamido-3,5-dideoxy-D-glycero-beta-D-galacto-non-2-ulopyranosonate <-> N-Acetyl-D-mannosamine + Pyruvate | cytosol | 4.1.3.3 | snp:SPAP_1681 or spn:SP_1329 | -
acetyl-CoA:UDP-4-amino-4,6-dideoxy-N-acetyl-beta-L-altrosamine 4-N-acetyltransferase | UDP-2-acetamido-4-amino-2,4,6-trideoxy-beta-L-altrose + Acetyl-CoA -> UDP-2,4-bis(acetamido)-2,4,6-trideoxy-beta-L-altropyranose + CoA + H+ | cytosol | 2.3.1.-, 2.3.1.202 | cll:CONCH_1276 | -

Genes: spn:SP_1966, psim:KR76_13505, spn:SP_1081, len:LEP3755_23670, spn:SP_1330, spn:SP_1685, snp:SPAP_2191, sor:SOR_1642, fbe:FF125_09250, rmr:Rmar_0925, spx:SPG_0062, spd:SPD_1246, gah:GAH_01467, spd:SPD_1866, spv:SPH_1089, dor:Desor_5325, snp:SPAP_1581, snp:SPAP_1421, snp:SPAP_1681, spn:SP_1329, cll:CONCH_1276

Subsystem: Amino sugar and nucleotide sugar metabolism